# Pantothenate and CoA biosynthesis - Secondary endosymbiont of Heteropsylla cubana
KEGG pathway sehc00770
Organism: Secondary endosymbiont of Heteropsylla cubana (Prokaryotes > Bacteria > Enterobacteria > unclassified aphid symbionts)
Genes are placed on KEGG's reference pathway by orthology. The organism may not use every step.
Class: Metabolism > Metabolism of cofactors and vitamins

[Coenzyme A biosynthesis, pantothenate => CoA (module M00120, complete in this genome)]
1) Pantothenate => D-4'-Phosphopantothenate. ATP + Pantothenate <=> ADP + D-4'-Phosphopantothenate (R03018, EC 2.7.1.33). Catalysed by type I pantothenate kinase: A35E_00522.
2) D-4'-Phosphopantothenate => (R)-4'-Phosphopantothenoyl-L-cysteine. CTP + D-4'-Phosphopantothenate + L-Cysteine <=> CMP + Diphosphate + (R)-4'-Phosphopantothenoyl-L-cysteine (R04231, EC 6.3.2.5). Catalysed by phosphopantothenoylcysteine decarboxylase / phosphopantothenate---cysteine ligase: A35E_00562.
3) (R)-4'-Phosphopantothenoyl-L-cysteine => Pantetheine 4'-phosphate. (R)-4'-Phosphopantothenoyl-L-cysteine <=> Pantetheine 4'-phosphate + CO2 (R03269, EC 4.1.1.36). Catalysed by phosphopantothenoylcysteine decarboxylase / phosphopantothenate---cysteine ligase: A35E_00562.
4) Pantetheine 4'-phosphate <=> Dephospho-CoA. ATP + Pantetheine 4'-phosphate <=> Diphosphate + Dephospho-CoA (R03035, EC 2.7.7.3). Catalysed by pantetheine-phosphate adenylyltransferase: A35E_00086.
5) Dephospho-CoA => CoA. ATP + Dephospho-CoA <=> ADP + CoA (R00130, EC 2.7.1.24). Catalysed by dephospho-CoA kinase: A35E_00088.

[Pantothenate biosynthesis, valine/L-aspartate => pantothenate (module M00119, partly present)]
1) L-Valine <=> 3-Methyl-2-oxobutanoic acid. Reaction R01214. No gene is listed for this step.
2) 3-Methyl-2-oxobutanoic acid => 2-Dehydropantoate. 5,10-Methylenetetrahydrofolate + 3-Methyl-2-oxobutanoic acid + H2O <=> Tetrahydrofolate + 2-Dehydropantoate (R01226, EC 2.1.2.11). Catalysed by 3-methyl-2-oxobutanoate hydroxymethyltransferase: A35E_00318.
3) 2-Dehydropantoate <=> (R)-Pantoate. (R)-Pantoate + NADP+ <=> 2-Dehydropantoate + NADPH + H+ (R02472, EC 1.1.1.169). Catalysed by 2-dehydropantoate 2-reductase: A35E_00103.
4) New starting compound: L-Aspartate => beta-Alanine. Reaction R00489. No gene is listed for this step.
5) (R)-Pantoate + beta-Alanine => Pantothenate. ATP + (R)-Pantoate + beta-Alanine <=> AMP + Diphosphate + Pantothenate (R02473, EC 6.3.2.1). Catalysed by pantoate--beta-alanine ligase: A35E_00317.

[Further reactions]
- CoA + Apo-[acyl-carrier protein] => Acyl-carrier protein + Adenosine 3',5'-bisphosphate. CoA + Apo-[acyl-carrier protein] <=> Adenosine 3',5'-bisphosphate + Acyl-carrier protein (R01625, EC 2.7.8.7). Catalysed by holo-[acyl-carrier protein] synthase: A35E_00202.
- Pantetheine => Pantetheine 4'-phosphate. ATP + Pantetheine <=> ADP + Pantetheine 4'-phosphate (R02971, EC 2.7.1.33). Catalysed by type I pantothenate kinase: A35E_00522.
- N-((R)-Pantothenoyl)-L-cysteine => (R)-4'-Phosphopantothenoyl-L-cysteine. ATP + N-((R)-Pantothenoyl)-L-cysteine <=> ADP + (R)-4'-Phosphopantothenoyl-L-cysteine (R04391, EC 2.7.1.33). Catalysed by type I pantothenate kinase: A35E_00522.

[Modules complete in this genome]
- Coenzyme A biosynthesis, pantothenate => CoA (M00120)
